Methane metabolism in Clostridium perfringens E str JGS1987
Subsystem of AGORA2 Clostridium perfringens E str JGS1987, a genome-scale metabolic model of Clostridium perfringens E str JGS1987, version 2.01. It holds 4 reactions and 3 genes.

1. 6-phospho-3-hexuloisomerase (6P3HXI), EC 5.3.1.27
   D-arabino-6-Phospho-hex-3-ulose ⇌ D-Fructose 6-phosphate  (cytosol)
   Genes: WP_003459844.1

2. alpha,beta-Dihydroxyethyl-TPP:formaldehyde glycolaldehydetransferase (FALDGAT)
   alpha,beta-Dihydroxyethyl-ThDP + formaldehyde ⇌ glycerone + H+ + Thiamine diphosphate  (cytosol)
   Genes: WP_004456736.1

3. D-Xylulose-5-phosphate:formaldehyde glycolaldehydetransferase (X5PGAT)
   formaldehyde + D-xylulose 5-phosphate(2-) ⇌ glycerone + Glyceraldehyde 3-phosphate  (cytosol)
   Genes: WP_004456736.1

4. 5,10-Methylenetetrahydromethanopterin: NADP+ Oxidoreductase (MTHMOR)
   5,10-Methylenetetrahydromethanopterin + NADP+ ⇌ 5,10-Methenyl-5,6,7,8-tetrahydromethanopterin + NADPH  (cytosol)
   Genes: WP_003465755.1